Methionine and cysteine metabolism in Salmonella enterica subsp enterica serovar Enteritidis str CVM 69 4941
Subsystem of AGORA2 Salmonella enterica subsp enterica serovar Enteritidis str CVM 69 4941, a genome-scale metabolic model of Salmonella enterica subsp enterica serovar Enteritidis str CVM 69 4941, version 2.01. It holds 20 reactions and 22 genes.

reaction | equation | compartment | EC | gene rule | PMID
5MTHCYST: Methyltransferase | 5 Methyltetrahydropteroyltri L glutamate + S-Adenosyl-L-homocysteine + H+ <-> S-Adenosyl-L-methionine + Tetrahydropteroyltri L glutamate | cytosol | 2.1.1.- | SEEE4941_RS25670 | -
AHCYSNS_r: S-adenosylhomocysteine nucleosidase reversible | S-Adenosyl-L-homocysteine + H2O <-> Adenine + S-Ribosyl-L-homocysteine | cytosol | 3.2.2.9 | SEEE4941_RS29820 and SEEE4941_RS29820 | -
RHCCE: S-ribosylhomocysteine cleavage enzyme | S-Ribosyl-L-homocysteine -> 4,5-dihydroxy-2,3-pentanedione + L-homocysteine | cytosol | 4.4.1.21 | SEEE4941_RS44665 | -
CYSTS: Cystathionine Beta-Synthase | L-homocysteine + L-serine -> L-cystathionine + H2O | cytosol | 4.2.1.22 | 930768.3.1592_7.peg or 930768.3.685_5.peg | -
CYSTL: cystathionine b-lyase | L-cystathionine + H2O -> L-homocysteine + Ammonium + Pyruvate | cytosol | 4.4.1.8 | 930768.3.3678_18.peg | -
METS: Methionine Synthase | 5-Methyltetrahydrofolate + L-homocysteine -> H+ + L-methionine + 5,6,7,8-Tetrahydrofolate | cytosol | 2.1.1.13 | 930768.3.348.peg | -
METAT: Methionine Adenosyltransferase | ATP + H2O + L-methionine -> S-Adenosyl-L-methionine + phosphate + Diphosphate | cytosol | 2.5.1.6 | SEEE4941_RS41655 | -
METSOXR1r: L-methionine-S-oxide reductase, reversible | L-Methionine Sulfoxide + Reduced thioredoxin <-> H2O + L-methionine + Oxidized thioredoxin | cytosol | 1.8.4.13, 1.8.4.14 | SEEE4941_RS37200 | -
CYSS3r: cysteine synthase (Thiosulfate) | O-Acetyl-L-serine + Reduced thioredoxin + thiosulfate(2-) <-> Acetate + L-cysteine + H+ + Sulfite + Oxidized thioredoxin | cytosol | 2.5.1.47 | SEEE4941_RS27355 | -
CYSDS: Cysteine Desulfhydrase | L-cysteine + H2O -> Hydrogen sulfide + Ammonium + Pyruvate | cytosol | 4.4.1.1 | SEEE4941_RS41305 | -
CYSS: cysteine synthase | O-Acetyl-L-serine + Hydrogen sulfide -> Acetate + L-cysteine + H+ | cytosol | 2.5.1.47 | 930768.3.1592_7.peg or 930768.3.685_5.peg | -
METB1: O-Acetyl-L-homoserine succinate-lyase (adding cysteine) | O-Acetyl-L-homoserine + L-cysteine -> Acetate + L-cystathionine + H+ | cytosol | 2.5.1.48 | 930768.3.3809.peg | -
SHSL1r: O-succinylhomoserine lyase reversible | L-cysteine + O-Succinyl-L-homoserine <-> L-cystathionine + H+ + Succinate | cytosol | 4.2.99.9 | SEEE4941_RS41925 | -
SHSL4r: O-succinylhomoserine lyase (elimination), reversible | H2O + O-Succinyl-L-homoserine <-> 2-Oxobutanoate + H+ + Ammonium + Succinate | cytosol | 4.2.99.9 | SEEE4941_RS41925 | -
MTHPTGHM: 5 methyltetrahydropteroyltriglutamate homocysteine S methyltransferase | 5 Methyltetrahydropteroyltri L glutamate + L-homocysteine -> L-methionine + Tetrahydropteroyltri L glutamate | cytosol | 2.1.1.14 | 930768.3.314_18.peg | -
HSST: homoserine O-succinyltransferase | L-homoserine + Succinyl-CoA -> CoA + O-Succinyl-L-homoserine | cytosol | 2.3.1.46 | 930768.3.340.peg | -
RE3009C | Phosphoadenosine phosphosulfate + Reduced thioredoxin -> 2 H+ + adenosine 3,5-bismonophosphate(4-) + Sulfite + Oxidized thioredoxin | cytosol | - | SEEE4941_RS45290 and unknown gene | -
SERATi: Serine acetyltransferase (EC 2.3.1.30) | Acetyl-CoA + L-serine -> O-Acetyl-L-serine + CoA | cytosol | 2.3.1.30 | 930768.3.2526_1.peg | -
UNK3: 2-keto-4-methylthiobutyrate transamination | 2-keto-4-methylthiobutyrate + L-glutamate -> 2-Oxoglutarate + L-methionine | cytosol | 2.6.1.5, 2.6.1.57 | SEEE4941_RS32240 | -
r0060: L-Serine Ammonia-Lyase Ec:4.3.1.17 | L-serine -> Ammonium + Pyruvate | cytosol | 4.3.1.17 | (SEEE4941_RS28775 or SEEE4941_RS45435 or SEEE4941_RS34620 or SEEE4941_RS40915) and (SEEE4941_RS40915 or SEEE4941_RS45435 or SEEE4941_RS34620 or SEEE4941_RS28775) | -

Genes: SEEE4941_RS25670, SEEE4941_RS29820, SEEE4941_RS41305, 930768.3.1592_7.peg, 930768.3.685_5.peg, SEEE4941_RS27355, 930768.3.3678_18.peg, 930768.3.340.peg, SEEE4941_RS41655, 930768.3.3809.peg, 930768.3.348.peg, SEEE4941_RS37200, 930768.3.314_18.peg, SEEE4941_RS45290, SEEE4941_RS44665, 930768.3.2526_1.peg, SEEE4941_RS41925, SEEE4941_RS32240, SEEE4941_RS28775, SEEE4941_RS45435, SEEE4941_RS34620, SEEE4941_RS40915